Pyrimidine synthesis in Salmonella enterica subsp enterica serovar Agona str 30 H 04
Subsystem of AGORA2 Salmonella enterica subsp enterica serovar Agona str 30 H 04, a genome-scale metabolic model of Salmonella enterica subsp enterica serovar Agona str 30 H 04, version 2.01. It holds 23 reactions and 21 genes.

1. Carbamoyl-Phosphate Synthase (Glutamine-Hydrolysing) (CBPS), EC 6.3.5.5
   2 ATP + L-glutamine + H2O + Bicarbonate -> 2 ADP + Carbamoyl phosphate + L-glutamate + 2 H+ + phosphate  (cytosol)
   Genes: 1265661.3.1245_4.peg or 1265661.3.1246_1.peg

2. aspartate carbamoyltransferase (ASPCT), EC 2.1.3.2
   L-aspartate + Carbamoyl phosphate -> N-Carbamoyl-L-aspartate + H+ + phosphate  (cytosol)
   Genes: 1265661.3.4576_5.peg

3. Dihydroorotase (DHORTS), EC 3.5.2.3
   (S)-dihydroorotate + H2O <-> N-Carbamoyl-L-aspartate + H+  (cytosol)
   Genes: 1265661.3.4451_6.peg

4. CTP Synthase (Glutamine) (CTPS2), EC 6.3.4.2
   ATP + L-glutamine + H2O + UTP -> ADP + CTP + L-glutamate + 2 H+ + phosphate  (cytosol)
   Genes: 1265661.3.282_19.peg

5. dihydoorotic acid dehydrogenase (quinone8) (DHORD2), EC 1.3.5.2
   (S)-dihydroorotate + Ubiquinone-8 -> Orotate + Ubiquinol-8  (cytosol)
   Genes: 1265661.3.3942_12.peg

6. Orotidine-5-phosphate pyrophosphate phosphoribosyltransferase (OROTPT), EC 2.4.2.10
   Orotate + 5-Phospho-alpha-D-ribose 1-diphosphate -> Orotidine 5-phosphate + Diphosphate  (cytosol)
   Genes: 1265661.3.1749_13.peg

7. Orotidine-5-Phosphate Decarboxylase (OMPDC), EC 4.1.1.23
   H+ + Orotidine 5-phosphate -> CO2 + UMP  (cytosol)
   Genes: 1265661.3.2914_14.peg

8. dihydroorotic acid (menaquinone-8) (DHORD5), EC 1.3.5.2
   (S)-dihydroorotate + Menaquinone 8 -> Menaquinol 8 + Orotate  (cytosol)
   Genes: 1265661.3.3942_12.peg

9. Uridine Kinase (ATP:Uridine) (URIK1), EC 2.7.1.213, 2.7.1.48
   ATP + Uridine -> ADP + H+ + UMP  (cytosol)
   Genes: SA30_RS03085 or WP_000132082.1 or (WP_000806795.1 or SA30_RS01155)

10. cytidine kinase (dCTP:Cytidine) (URIK10), EC 2.7.1.48
   Cytidine + dCTP -> CMP + dCDP + H+  (cytosol)
   Genes: SA30_RS03085 or (SA30_RS01155 or WP_000806795.1)

11. cytidine kinase (dUTP:Cytidine) (URIK11), EC 2.7.1.48
   Cytidine + dUTP -> CMP + dUDP + H+  (cytosol)
   Genes: SA30_RS03085 or (WP_000806795.1 or SA30_RS01155)

12. cytidine kinase (dATP:Cytidine) (URIK12), EC 2.7.1.48
   Cytidine + dATP -> CMP + dADP + H+  (cytosol)
   Genes: SA30_RS03085 or (SA30_RS01155 or WP_000806795.1)

13. cytidine kinase (dGTP:Cytidine) (URIK13), EC 2.7.1.48
   Cytidine + dGTP -> CMP + dGDP + H+  (cytosol)
   Genes: SA30_RS03085 or (SA30_RS01155 or WP_000806795.1)

14. cytidine kinase (dTTP:Cytidine) (URIK14), EC 2.7.1.48
   Cytidine + dTTP -> CMP + dTDP + H+  (cytosol)
   Genes: SA30_RS03085 or (SA30_RS01155 or WP_000806795.1)

15. uridine kinase (GTP:Uridine) (URIK2), EC 2.7.1.48
   GTP + Uridine -> GDP + H+ + UMP  (cytosol)
   Genes: SA30_RS03085 or WP_000132082.1 or (SA30_RS01155 or WP_000806795.1)

16. uridine kinase (ITP:Uridine) (URIK3), EC 2.7.1.48
   ITP(3-) + Uridine -> H+ + IDP(3-) + UMP  (cytosol)
   Genes: SA30_RS03085 or WP_000132082.1 or (WP_000806795.1 or SA30_RS01155)

17. uridine kinase (UTP:Uridine) (URIK4), EC 2.7.1.48
   Uridine + UTP -> H+ + UDP + UMP  (cytosol)
   Genes: SA30_RS03085 or (WP_000806795.1 or SA30_RS01155)

18. uridine kinase (dCTP:Uridine) (URIK5), EC 2.7.1.48
   dCTP + Uridine -> dCDP + H+ + UMP  (cytosol)
   Genes: SA30_RS03085 or (SA30_RS01155 or WP_000806795.1)

19. uridine kinase (dUTP:Uridine) (URIK6), EC 2.7.1.48
   dUTP + Uridine -> dUDP + H+ + UMP  (cytosol)
   Genes: SA30_RS03085 or (WP_000806795.1 or SA30_RS01155)

20. uridine kinase (dATP:Uridine) (URIK7), EC 2.7.1.48
   dATP + Uridine -> dADP + H+ + UMP  (cytosol)
   Genes: SA30_RS03085 or (SA30_RS01155 or WP_000806795.1)

21. uridine kinase (dGTP:Uridine) (URIK8), EC 2.7.1.48
   dGTP + Uridine -> dGDP + H+ + UMP  (cytosol)
   Genes: SA30_RS03085 or (WP_000806795.1 or SA30_RS01155)

22. uridine kinase (dTTP:Uridine) (URIK9), EC 2.7.1.48
   dTTP + Uridine -> dTDP + H+ + UMP  (cytosol)
   Genes: SA30_RS03085 or (SA30_RS01155 or WP_000806795.1)

23. yUMP synthetase (YUMPS), EC 4.2.1.70
   alpha-D-Ribose 5-phosphate + uracil <-> H2O + Pseudouridine 5-phosphate  (cytosol)
   Genes: (SA30_RS10140 and SA30_RS04010) or (SA30_RS02515 and SA30_RS21495 and SA30_RS23310 and SA30_RS06245 and (WP_000079130.1 or SA30_RS16650) and SA30_RS14090)

Genes: 1265661.3.4576_5.peg, 1265661.3.1245_4.peg, 1265661.3.1246_1.peg, 1265661.3.282_19.peg, 1265661.3.3942_12.peg, 1265661.3.4451_6.peg, 1265661.3.2914_14.peg, 1265661.3.1749_13.peg, SA30_RS03085, WP_000132082.1, WP_000806795.1, SA30_RS01155, SA30_RS10140, SA30_RS04010, SA30_RS02515, SA30_RS21495, SA30_RS23310, SA30_RS06245, WP_000079130.1, SA30_RS16650, SA30_RS14090